One subsystem of Eubacterium_biforme (ChildrenGutMicrobialGEMs), a genome-scale metabolic model of an organism that the file does not name: 5 reactions.

1. (2S,3S)-3-hydroxy-2-methylbutanoyl-CoA:NAD+ oxidoreductase, EC 1.1.1.178
   NAD + 2-methyl-3-hydroxy-butyryl-CoA <=> H+ + NADH + 2-Methylacetoacetyl-CoA  (cytosol)

2. Propanoyl-CoA:acetyl-CoA C-acyltransferase, EC 2.3.1.16
   Acetyl-CoA + Propionyl-CoA <=> CoA + 2-Methylacetoacetyl-CoA  (cytosol)

3. L-Leucine:2-oxoglutarate aminotransferase, EC 2.6.1.42
   2-Oxoglutarate + L-Leucine <=> L-Glutamate + 4MOP  (cytosol)

4. L-Isoleucine:2-oxoglutarate aminotransferase, EC 2.6.1.42
   2-Oxoglutarate + L-Isoleucine <=> L-Glutamate + 3MOP  (cytosol)

5. L-Valine:2-oxoglutarate aminotransferase, EC 2.6.1.42
   L-Valine + 2-Oxoglutarate <=> L-Glutamate + 3-Methyl-2-oxobutanoate  (cytosol)

Subsystem: Valine, leucine and isoleucine degradation